A KEGG organism pathway
Organism: Alteromonas sp. 76-1 (Prokaryotes > Bacteria > other Gammaproteobacteria > Alteromonas)
Derived from the reference map by orthology, which does not show that the pathway is active here.
Only part of this genome's gene assignments is listed here.

Reaction sequence 1 (genes listed for only part of it)
(1) Acetyl-[acyl-carrier protein] + Malonyl-[acyl-carrier protein] => Acetoacetyl-[acp]. Reaction R04355.
(2) Acetoacetyl-[acp] => (3R)-3-Hydroxybutanoyl-[acyl-carrier protein]. (3R)-3-Hydroxybutanoyl-[acyl-carrier protein] + NADP+ <=> Acetoacetyl-[acp] + NADPH + H+ (R04533, EC 1.1.1.100). Catalysed by 3-oxoacyl-[acyl-carrier protein] reductase: ALT761_01652.
(3) (3R)-3-Hydroxybutanoyl-[acyl-carrier protein] => But-2-enoyl-[acyl-carrier protein]. (3R)-3-Hydroxybutanoyl-[acyl-carrier protein] <=> But-2-enoyl-[acyl-carrier protein] + H2O (R04428, EC 4.2.1.59). Catalysed by 3-hydroxyacyl-[acyl-carrier protein] dehydratase / trans-2-decenoyl-[acyl-carrier protein] isomerase: ALT761_02042.
(4) But-2-enoyl-[acyl-carrier protein] => Butyryl-[acp]. Reaction R04429 or R04430.
(5) Butyryl-[acp] + Malonyl-[acyl-carrier protein] => 3-Oxohexanoyl-[acp]. Reaction R04952.
(6) 3-Oxohexanoyl-[acp] => (3R)-3-Hydroxyhexanoyl-[acyl-carrier protein]. (3R)-3-Hydroxyhexanoyl-[acyl-carrier protein] + NADP+ <=> 3-Oxohexanoyl-[acp] + NADPH + H+ (R04953, EC 1.1.1.100). Catalysed by 3-oxoacyl-[acyl-carrier protein] reductase: ALT761_01652.
(7) (3R)-3-Hydroxyhexanoyl-[acyl-carrier protein] => trans-Hex-2-enoyl-[acp]. (3R)-3-Hydroxyhexanoyl-[acyl-carrier protein] <=> trans-Hex-2-enoyl-[acp] + H2O (R04954, EC 4.2.1.59). Catalysed by 3-hydroxyacyl-[acyl-carrier protein] dehydratase / trans-2-decenoyl-[acyl-carrier protein] isomerase: ALT761_02042.
(8) trans-Hex-2-enoyl-[acp] => Hexanoyl-[acp]. Reaction R04955 or R04956.
(9) Hexanoyl-[acp] + Malonyl-[acyl-carrier protein] => 3-Oxooctanoyl-[acp]. Reaction R04957.
(10) 3-Oxooctanoyl-[acp] => (3R)-3-Hydroxyoctanoyl-[acyl-carrier protein]. (3R)-3-Hydroxyoctanoyl-[acyl-carrier protein] + NADP+ <=> 3-Oxooctanoyl-[acp] + NADPH + H+ (R04536, EC 1.1.1.100). Catalysed by 3-oxoacyl-[acyl-carrier protein] reductase: ALT761_01652.
(11) (3R)-3-Hydroxyoctanoyl-[acyl-carrier protein] => trans-Oct-2-enoyl-[acp]. (3R)-3-Hydroxyoctanoyl-[acyl-carrier protein] <=> trans-Oct-2-enoyl-[acp] + H2O (R04537, EC 4.2.1.59). Catalysed by 3-hydroxyacyl-[acyl-carrier protein] dehydratase / trans-2-decenoyl-[acyl-carrier protein] isomerase: ALT761_02042.
(12) trans-Oct-2-enoyl-[acp] => Octanoyl-[acp]. Reaction R04958 or R04959.
(13) Octanoyl-[acp] + Malonyl-[acyl-carrier protein] => 3-Oxodecanoyl-[acp]. Reaction R04960.
(14) 3-Oxodecanoyl-[acp] => (3R)-3-Hydroxydecanoyl-[acyl-carrier protein]. (3R)-3-Hydroxydecanoyl-[acyl-carrier protein] + NADP+ <=> 3-Oxodecanoyl-[acp] + NADPH (R04534, EC 1.1.1.100). Catalysed by 3-oxoacyl-[acyl-carrier protein] reductase: ALT761_01652.
(15) (3R)-3-Hydroxydecanoyl-[acyl-carrier protein] => trans-Dec-2-enoyl-[acp]. (3R)-3-Hydroxydecanoyl-[acyl-carrier protein] <=> trans-Dec-2-enoyl-[acp] + H2O (R04535, EC 4.2.1.59). Catalysed by 3-hydroxyacyl-[acyl-carrier protein] dehydratase / trans-2-decenoyl-[acyl-carrier protein] isomerase: ALT761_02042.
(16) trans-Dec-2-enoyl-[acp] => Decanoyl-[acp]. Reaction R04961 or R04962.
(17) Decanoyl-[acp] + Malonyl-[acyl-carrier protein] => 3-Oxododecanoyl-[acp]. Reaction R04963.
(18) 3-Oxododecanoyl-[acp] => (3R)-3-Hydroxydodecanoyl-[acyl-carrier protein]. (3R)-3-Hydroxydodecanoyl-[acyl-carrier protein] + NADP+ <=> 3-Oxododecanoyl-[acp] + NADPH + H+ (R04964, EC 1.1.1.100). Catalysed by 3-oxoacyl-[acyl-carrier protein] reductase: ALT761_01652.
(19) (3R)-3-Hydroxydodecanoyl-[acyl-carrier protein] => trans-Dodec-2-enoyl-[acp]. (3R)-3-Hydroxydodecanoyl-[acyl-carrier protein] <=> trans-Dodec-2-enoyl-[acp] + H2O (R04965, EC 4.2.1.59). Catalysed by 3-hydroxyacyl-[acyl-carrier protein] dehydratase / trans-2-decenoyl-[acyl-carrier protein] isomerase: ALT761_02042.
(20) trans-Dodec-2-enoyl-[acp] => Dodecanoyl-[acyl-carrier protein]. Reaction R04724 or R04725.
(21) Dodecanoyl-[acyl-carrier protein] + Malonyl-[acyl-carrier protein] => 3-Oxotetradecanoyl-[acp]. Reaction R04726.
(22) 3-Oxotetradecanoyl-[acp] => (3R)-3-Hydroxytetradecanoyl-[acyl-carrier protein]. (3R)-3-Hydroxytetradecanoyl-[acyl-carrier protein] + NADP+ <=> 3-Oxotetradecanoyl-[acp] + NADPH + H+ (R04566, EC 1.1.1.100). Catalysed by 3-oxoacyl-[acyl-carrier protein] reductase: ALT761_01652.
(23) (3R)-3-Hydroxytetradecanoyl-[acyl-carrier protein] => trans-Tetradec-2-enoyl-[acp]. (3R)-3-Hydroxytetradecanoyl-[acyl-carrier protein] <=> trans-Tetradec-2-enoyl-[acp] + H2O (R04568, EC 4.2.1.59). Catalysed by 3-hydroxyacyl-[acyl-carrier protein] dehydratase / trans-2-decenoyl-[acyl-carrier protein] isomerase: ALT761_02042.
(24) trans-Tetradec-2-enoyl-[acp] => Tetradecanoyl-[acp]. Reaction R04966 or R04967.
(25) Tetradecanoyl-[acp] + Malonyl-[acyl-carrier protein] => 3-Oxohexadecanoyl-[acp]. Reaction R04968.
(26) 3-Oxohexadecanoyl-[acp] => (3R)-3-Hydroxypalmitoyl-[acyl-carrier protein]. (3R)-3-Hydroxypalmitoyl-[acyl-carrier protein] + NADP+ <=> 3-Oxohexadecanoyl-[acp] + NADPH + H+ (R04543, EC 1.1.1.100). Catalysed by 3-oxoacyl-[acyl-carrier protein] reductase: ALT761_01652.
(27) (3R)-3-Hydroxypalmitoyl-[acyl-carrier protein] => trans-Hexadec-2-enoyl-[acp]. (3R)-3-Hydroxypalmitoyl-[acyl-carrier protein] <=> trans-Hexadec-2-enoyl-[acp] + H2O (R04544, EC 4.2.1.59). Catalysed by 3-hydroxyacyl-[acyl-carrier protein] dehydratase / trans-2-decenoyl-[acyl-carrier protein] isomerase: ALT761_02042.
(28) trans-Hexadec-2-enoyl-[acp] => Hexadecanoyl-[acp]. Reaction R04969 or R04970.

Further reactions
* Palmitoyl-CoA => trans-Hexadec-2-enoyl-CoA. Palmitoyl-CoA + FAD <=> trans-Hexadec-2-enoyl-CoA + FADH2 (R01279, EC 1.3.8.7). Catalysed by acyl-CoA dehydrogenase: ALT761_02352.
* Tetradecanoyl-CoA => trans-Tetradec-2-enoyl-CoA. Tetradecanoyl-CoA + FAD <=> trans-Tetradec-2-enoyl-CoA + FADH2 (R03990, EC 1.3.8.7). Catalysed by acyl-CoA dehydrogenase: ALT761_02352.
* Lauroyl-CoA => 2-trans-Dodecenoyl-CoA. Lauroyl-CoA + FAD <=> 2-trans-Dodecenoyl-CoA + FADH2 (R03857, EC 1.3.8.7). Catalysed by acyl-CoA dehydrogenase: ALT761_02352.
* Decanoyl-CoA => trans-Dec-2-enoyl-CoA. Decanoyl-CoA + FAD <=> trans-Dec-2-enoyl-CoA + FADH2 (R04754, EC 1.3.8.7). Catalysed by acyl-CoA dehydrogenase: ALT761_02352.
* Octanoyl-CoA => trans-Oct-2-enoyl-CoA. Octanoyl-CoA + FAD <=> trans-Oct-2-enoyl-CoA + FADH2 (R03777, EC 1.3.8.7). Catalysed by acyl-CoA dehydrogenase: ALT761_02352.
* Hexanoyl-CoA => trans-Hex-2-enoyl-CoA. Hexanoyl-CoA + FAD <=> trans-Hex-2-enoyl-CoA + FADH2 (R04751, EC 1.3.8.7). Catalysed by acyl-CoA dehydrogenase: ALT761_02352.
* Butanoyl-CoA <=> Crotonoyl-CoA. Butanoyl-CoA + FAD <=> FADH2 + Crotonoyl-CoA (R01175, EC 1.3.8.7). Catalysed by acyl-CoA dehydrogenase: ALT761_02352.
* 3-Oxostearoyl-[acp] => (3R)-3-Hydroxyoctadecanoyl-[acyl-carrier protein]. 3-Oxostearoyl-[acp] + NADPH + H+ <=> (3R)-3-Hydroxyoctadecanoyl-[acyl-carrier protein] + NADP+ (R07763, EC 1.1.1.100). Catalysed by 3-oxoacyl-[acyl-carrier protein] reductase: ALT761_01652.
* Links Stearoyl-CoA and Oleoyl-CoA. Stearoyl-CoA + NADPH + H+ + Oxygen <=> Oleoyl-CoA + NADP+ + 2 H2O (R12048, EC 1.14.19.-). Catalysed by NADPH-dependent stearoyl-CoA 9-desaturase: ALT761_02635.

This pathway is Fatty acid metabolism - Alteromonas sp. 76-1.
KEGG pathway alte01212
Class: Pathway map

Modules complete in this genome
* Fatty acid biosynthesis, elongation (M00083)
* beta-Oxidation (M00087)
